One subsystem of Path2Models BMID000000140785, a genome-scale metabolic model of Methylotenera mobilis (strain JLW8 / ATCC BAA-1282 / DSM 17540): 7 reactions and 5 genes.
The model assigns no subsystems; reactions are grouped by the KEGG pathway of their KEGG reaction, so a group may be only a fragment of its pathway. Arrows are two-way because the pipeline did not curate directions.

reaction | equation | compartment | EC | gene rule | PMID
L-Phenylalanine:2-oxoglutarate aminotransferase | 2-oxoglutarate + L-phenylalanine ⇌ keto-phenylpyruvate + L-glutamate | intracellular | 2.6.1.1, 2.6.1.24, 2.6.1.42, 2.6.1.5, 2.6.1.57, 2.6.1.58, 2.6.1.60, 2.6.1.7, 2.6.1.9 | Mmol_0312 or Mmol_0992 or Mmol_1188 | -
L-phenylalanine:NAD+ oxidoreductase (deaminating) | H2O + NAD(+) + L-phenylalanine ⇌ H(+) + NADH(2-) + NH4(+) + keto-phenylpyruvate | intracellular | 1.4.1.20, 1.4.1.9 | Mmol_0312 or Mmol_0992 or Mmol_1188 | -
trans-cinnamate,NADH:oxygen oxidoreductase (2,3-hydroxylating) | H(+) + NADH(2-) + dioxygen + (2E)-3-phenylprop-2-enoate ⇌ (2E)-3-(cis-5,6-dihydroxycyclohexa-1,3-dien-1-yl)prop-2-enoate + NAD(+) | intracellular | 1.14.12.19 | Mmol_1123 | -
3-phenylpropanoate,NADH:oxygen oxidoreductase (2,3-hydroxylating) | H(+) + NADH(2-) + 3-phenylpropionate + dioxygen ⇌ 3-(cis-5,6-dihydroxycyclohexa-1,3-dienyl)propanoate + NAD(+) | intracellular | 1.14.12.19 | Mmol_1123 | -
L-Phenylalanine:oxygen oxidoreductase (deaminating) | H2O + dioxygen + L-phenylalanine ⇌ NH4(+) + keto-phenylpyruvate + hydrogen peroxide | intracellular | 1.4.3.2 | Mmol_0312 or Mmol_0992 or Mmol_1188 | -
L-phenylalanine:pyruvate aminotransferase | pyruvate + L-phenylalanine ⇌ keto-phenylpyruvate + L-alanine zwitterion | intracellular | 2.6.1.58 | Mmol_0312 or Mmol_0992 or Mmol_1188 | -
L-Phenylalanine:oxygen 2-oxidoreductase (decarboxylating) | dioxygen + L-phenylalanine ⇌ CO(2) + 2-phenylacetamide | intracellular | 1.11.1.21, 1.11.1.7 | Mmol_0150 | -

Genes: Mmol_0312, Mmol_0992, Mmol_1188, Mmol_1123, Mmol_0150

Subsystem: Phenylalanine metabolism